One subsystem of AGORA2 Streptococcus mutans TCI 196, a genome-scale metabolic model of Streptococcus mutans TCI 196, version 2.01: 3 reactions and 4 genes.

- L-ascorbate-6-phosphate + Water => 3-keto-L-gulonate-6-phosphate + proton in the cytosol. L-ascorbate 6-phosphate lactonase (EC 3.1.1.-), encoded by K9M_RS0101175.
- D-Galactarate => 5-Dehydro-4-deoxy-D-glucarate + Water in the cytosol. galactarate dehydratase (EC 4.2.1.42), encoded by WP_002263087.1 or K9M_RS0106475.
- L-gulono-1,4-lactone + Water <=> L-gulonate + proton in the cytosol. L-Gulono-1,4-lactone lactonohydrolase, encoded by WP_002268980.1.

Genes: K9M_RS0101175, WP_002263087.1, K9M_RS0106475, WP_002268980.1

Subsystem: Ascorbate and aldarate metabolism